Reactions with no subsystem in Lactobacillus taiwanensis (part 1 of 2)
Subsystem of Lactobacillus taiwanensis strain 103n (Tjmoutinho/Lactobacillus), a genome-scale metabolic model of Lactobacillus taiwanensis. It holds 247 reactions and 177 genes.

- H2O + N-Acyl-L-aspartate <=> L-Aspartate + Carboxylic acid in the cytosol. N-Acyl-L-aspartate amidohydrolase (EC 3.5.1.15), encoded by 508451_._24_._peg_._469.
- H2O + gly-asp-L <=> Glycine + L-Aspartate in the cytosol. aminopeptidase (EC 3.4.13.18), encoded by 508451_._24_._peg_._210 or 508451_._24_._peg_._310.
- H2O + Gly-Phe <=> Glycine + L-Phenylalanine in the cytosol. Gly-Phe aminopeptidase (EC 3.4.11.2), encoded by 508451_._24_._peg_._210 or 508451_._24_._peg_._310.
- H2O + L-alanylglycine <=> Glycine + L-Alanine in the cytosol. aminopeptidase (EC 3.4.13.18), encoded by 508451_._24_._peg_._210 or 508451_._24_._peg_._310.
- H2O + Gly-Tyr <=> Glycine + L-Tyrosine in the cytosol. Gly-Try aminopeptidase (EC 3.4.11.2), encoded by 508451_._24_._peg_._210 or 508451_._24_._peg_._310.
- H2O + Gly-Gln <=> Glycine + L-Glutamine in the cytosol. aminopeptidase (EC 3.4.13.18), encoded by 508451_._24_._peg_._210 or 508451_._24_._peg_._310.
- H2O + Gly-Cys <=> Glycine + L-Cysteine in the cytosol. Gly-Cys aminopeptidase (EC 3.4.11.2), encoded by 508451_._24_._peg_._210 or 508451_._24_._peg_._310.
- H2O + gly-glu-L <=> L-Glutamate + Glycine in the cytosol. methionyl aminopeptidase, encoded by 508451_._24_._peg_._210 or 508451_._24_._peg_._310.
- ATP + L-Glutamate + 10-Formyltetrahydrofolate => ADP + Phosphate + H+ + 10-Formyl-THF-L-glutamate in the cytosol. 10-Formyltetrahydrofolate:L-glutamate ligase (ADP-forming) (EC 6.3.2.12, 6.3.2.17), encoded by 508451_._24_._peg_._1749 and 508451_._24_._peg_._1749.
- H2O + ala-L-glu-L <=> L-Glutamate + L-Alanine in the cytosol. methionyl aminopeptidase, encoded by 508451_._24_._peg_._210 or 508451_._24_._peg_._310.
- 2-Oxoglutarate + 4-Hydroxy-L-glutamate <=> L-Glutamate + 4-Hydroxy-2-oxoglutarate in the cytosol. 4-Hydroxy-L-glutamate:2-oxoglutarate aminotransferase (EC 2.6.1.23), encoded by 508451_._24_._peg_._1796 or 508451_._24_._peg_._1797.
- ATP + L-Glutamate + H+ <=> ADP + L-Glutamyl 1-phosphate in the cytosol. ATP:L-glutamate 1-phosphotransferase (EC 2.7.2.13), encoded by 508451_._24_._peg_._1400.
- 41.2914 ATP + 0.00793966 NAD + 0.00793966 NADP + 0.00793966 CoA + 0.00793966 FAD + 0.00793966 Pyridoxal phosphate + 0.00793966 S-Adenosyl-L-methionine + 0.261005 L-Glutamate + 0.00793966 Heme + 0.00793966 Mn2+ + 0.409331 Glycine + 0.00793966 Zn2+ + 0.267561 L-Alanine + 0.0424026 GTP + 0.323695 L-Lysine + 0.148326 L-Aspartate + 0.00793966 GSH + 0.00793966 Sulfate + 0.193398 L-Arginine + 0.0261242 CTP + 0.261005 L-Glutamine + 0.216753 L-Serine + 0.00793966 TPP + 0.00793966 Cu2+ + 0.113498 L-Methionine + 0.0282247 UTP + 0.00793966 Ca2+ + 0.0544956 L-Tryptophan + 0.176189 L-Phenylalanine + 41.257 H+ + 0.11104 L-Tyrosine + 0.056954 L-Cysteine + 0.00793966 Tetrahydrofolate + 0.00793966 Cl- + 0.34746 L-Leucine + 0.017691 dATP + 0.00793966 Putrescine + 0.0819482 L-Histidine + 0.161028 L-Proline + 0.148326 L-Asparagine + 0.00793966 Co2+ + 0.307716 L-Valine + 0.186842 L-Threonine + 0.00793966 Calomide + 0.00793966 10-Formyltetrahydrofolate + 0.00793966 K+ + 0.00793966 Riboflavin + 0.00918683 dGTP + 0.00793966 Mg + 0.00793966 Spermidine + 0.270429 L-Isoleucine + 0.00793966 5-Methyltetrahydrofolate + 0.00918683 dCTP + 0.017691 TTP + 0.00793966 Siroheme + 0.00180606 Bactoprenyl diphosphate + 0.00793966 Fe2+ + 0.00793966 fe3 + 0.00180606 tcam + 0.00793966 ACP + 0.00793966 2-Demethylmenaquinone 8 + 0.00793966 Menaquinone 8 + 0.00858713 phosphatidylethanolamine dioctadecanoyl + 0.00858713 Phosphatidylglycerol dioctadecanoyl + 0.00793966 Ubiquinone-8 + 0.00180606 Peptidoglycan polymer (n subunits) + 0.00180606 glycerol teichoic acid (n=45), linked, unsubstituted + 0.00180606 glycerol teichoic acid (n=45), linked, D-ala substituted + 0.00180606 glycerol teichoic acid (n=45), linked, glucose substituted + 0.00858713 Diisoheptadecanoylphosphatidylethanolamine + 0.00858713 Dianteisoheptadecanoylphosphatidylethanolamine + 0.00858713 Diisoheptadecanoylphosphatidylglycerol + 0.00858713 Dianteisoheptadecanoylphosphatidylglycerol + 0.00180606 Stearoyllipoteichoic acid (n=24), linked, unsubstituted + 0.00180606 Isoheptadecanoyllipoteichoic acid (n=24), linked, unsubstituted + 0.00180606 Anteisoheptadecanoyllipoteichoic acid (n=24), linked, unsubstituted + 0.00180606 Stearoyllipoteichoic acid (n=24), linked, glucose substituted + 0.00180606 Isoheptadecanoyllipoteichoic acid (n=24), linked, glucose substituted + 0.00180606 Anteisoheptadecanoyllipoteichoic acid (n=24), linked, glucose substituted + 0.00180606 Stearoyllipoteichoic acid (n=24), linked, N-acetyl-D-glucosamine + 0.00180606 Isoheptadecanoyllipoteichoic acid (n=24), linked, N-acetyl-D-glucosamine + 0.00180606 Anteisoheptadecanoyllipoteichoic acid (n=24), linked, N-acetyl-D-glucosamine + 0.00180606 Stearoyllipoteichoic acid (n=24), linked, D-alanine substituted + 0.00180606 Isoheptadecanoyllipoteichoic acid (n=24), linked, D-alanine substituted + 0.00180606 Anteisoheptadecanoyllipoteichoic acid (n=24), linked, D-alanine substituted + 0.00858713 Stearoylcardiolipin (B. subtilis) + 0.00858713 Isoheptadecanoylcardiolipin (B. subtilis) + 0.00858713 Anteisoheptadecanoylcardiolipin (B. subtilis) + Protein biosynthesis + DNA replication + RNA transcription => 45.354 H2O + 41.257 ADP + 41.2491 Phosphate + 0.184902 PPi + 0.00793966 Dimethylbenzimidazole + 0.00793966 Cobinamide + Biomass + 0.00793966 apo-ACP + 0.00722423 Peptidoglycan polymer (n-1 subunits) in the cytosol. GramPositiveBiomass auto biomass, no gene assigned.
- Undecaprenyl-diphospho-N-acetylmuramoyl--N-acetylglucosamine-L-ala-D-glu-meso-2-6-diaminopimeloyl-D-ala-D-ala + Peptidoglycan polymer (n-1 subunits) <=> Bactoprenyl diphosphate + Peptidoglycan polymer (n subunits) in the cytosol. Peptidoglycan subunit synthesis, encoded by 508451_._24_._peg_._1547 or 508451_._24_._peg_._1905 or 508451_._24_._peg_._532.
- Prenol-45n teichoic acid-glucose substituted + Peptidoglycan polymer (n-1 subunits) => H+ + Undecaprenylphosphate + glycerol teichoic acid (n=45), linked, glucose substituted in the cytosol. Teichoic acid (glucose substituted) export (EC 3.6.3.40), no gene assigned.
- Prenol-45n teichoic acid-alanine substituted + Peptidoglycan polymer (n-1 subunits) => H+ + Undecaprenylphosphate + glycerol teichoic acid (n=45), linked, D-ala substituted in the cytosol. Teichoic acid (D-alanine substituted) export (EC 3.6.3.40), no gene assigned.
- Prenol-45n teichoic acid + Peptidoglycan polymer (n-1 subunits) => H+ + Undecaprenylphosphate + glycerol teichoic acid (n=45), linked, unsubstituted in the cytosol. Teichoic acid (unsubstituted) export (EC 3.6.3.40), no gene assigned.
- H2O + ala-L-Thr-L <=> L-Alanine + L-Threonine in the cytosol. methionyl aminopeptidase, encoded by 508451_._24_._peg_._210 or 508451_._24_._peg_._310.
- H2O + Ala-Gln <=> L-Alanine + L-Glutamine in the cytosol. aminopeptidase (EC 3.4.13.18), encoded by 508451_._24_._peg_._210 or 508451_._24_._peg_._310.
- H2O + ala-L-asp-L <=> L-Alanine + L-Aspartate in the cytosol. aminopeptidase (EC 3.4.13.18), encoded by 508451_._24_._peg_._210 or 508451_._24_._peg_._310.
- H2O + Ala-His <=> L-Alanine + L-Histidine in the cytosol. aminopeptidase (EC 3.4.13.18), encoded by 508451_._24_._peg_._210 or 508451_._24_._peg_._310.
- H2O + H+ + met-L-ala-L <=> L-Alanine + L-Methionine in the cytosol. methionyl aminopeptidase, encoded by 508451_._24_._peg_._210 or 508451_._24_._peg_._310.
- H2O + Gly-Met <=> Glycine + L-Methionine in the cytosol. aminopeptidase (EC 3.4.13.18), encoded by 508451_._24_._peg_._210 or 508451_._24_._peg_._310.
- H2O + Gly-Leu <=> Glycine + L-Leucine in the cytosol. Gly-Leu aminopeptidase (EC 3.4.11.2), encoded by 508451_._24_._peg_._210 or 508451_._24_._peg_._310.
- H2O + Glycodeoxycholate <=> Glycine + Deoxycholate in the cytosol. Glycodeoxycholate amidohydrolase (EC 3.5.1.24), encoded by 508451_._24_._peg_._1926.
- H2O + gly-asn-L <=> Glycine + L-Asparagine in the cytosol. methionyl aminopeptidase, encoded by 508451_._24_._peg_._210 or 508451_._24_._peg_._310.
- H2O + Taurodeoxycholate <=> Taurine + Deoxycholate in the cytosol. Taurodeoxycholate amidohydrolase (EC 3.5.1.24), encoded by 508451_._24_._peg_._1926.
- ATP + L-Tyrosine + L-Cysteine + 1-deoxy-D-xylulose5-phosphate => H2O + CO2 + PPi + AMP + L-Alanine + 2 H+ + 4-Methyl-5--2-phosphoethyl-thiazole + 4-Hydroxy-benzylalcohol in the cytosol. thiazole phosphate synthesis, encoded by 508451_._24_._peg_._1722.
- H2O + O-Acylcarnitine <=> Carboxylic acid + H+ + Carnitine in the cytosol. O-Acylcarnitine acylhydrolase (EC 3.1.1.28), encoded by 508451_._24_._peg_._1447.
- H2O + Amide <=> NH3 + Carboxylic acid in the cytosol. rxn07056 (EC 3.5.1.1, 3.5.1.12, 3.5.1.19), encoded by 508451_._24_._peg_._708.
- 24 CDPglycerol + Diglucosyl-1,2 diisohexadecanoylglycerol <=> 24 CMP + 24 H+ + Isohexadecanoyllipoteichoic acid (n=24), linked, unsubstituted in the cytosol. isohexadecanoyl-lipoteichoic acid synthesis (n=24), linked, unsubstituted (EC 2.7.8.12), encoded by 508451_._24_._peg_._1931.
- 24 ATP + 24 D-Alanine + Isohexadecanoyllipoteichoic acid (n=24), linked, unsubstituted => 24 PPi + 24 AMP + 48 H+ + Isohexadecanoyllipoteichoic acid (n=24), linked, D-alanine substituted in the cytosol. isohexadecanoyl-lipoteichoic acid synthesis (n=24), unlinked, D-alanine substituted, encoded by 508451_._24_._peg_._862.
- 24 UDP-glucose + Isohexadecanoyllipoteichoic acid (n=24), linked, unsubstituted <=> 24 UDP + Isohexadecanoyllipoteichoic acid (n=24), linked, glucose substituted in the cytosol. isohexadecanoyl-lipoteichoic acid synthesis (n=24), linked, glucose substituted (EC 2.4.1.52), encoded by 508451_._24_._peg_._1942.
- => DNA replication in the cytosol. DNA replication, encoded by (508451_._24_._peg_._1104 or 508451_._24_._peg_._27) and 508451_._24_._peg_._1061 and 508451_._24_._peg_._1090 and 508451_._24_._peg_._1097 and 508451_._24_._peg_._1098 and 508451_._24_._peg_._1511 and 508451_._24_._peg_._1702 and 508451_._24_._peg_._1839 and 508451_._24_._peg_._1845 and 508451_._24_._peg_._1925 and 508451_._24_._peg_._323 and 508451_._24_._peg_._344 and 508451_._24_._peg_._763 and 508451_._24_._peg_._765 and 508451_._24_._peg_._766 and 508451_._24_._peg_._769 and 508451_._24_._peg_._770 and 508451_._24_._peg_._939 and 508451_._24_._peg_._940.
- ATP + H+ + ribose-5-phosphate <=> ADP + Ribose 1,5-bisphosphate in the cytosol. ATP:D-ribose-5-phosphate 1-phosphotransferase (EC 2.7.1.18), encoded by 508451_._24_._peg_._1781.
- CTP + 1,2-diisohexadecanoyl-sn-glycerol 3-phosphate <=> PPi + H+ + CDP-1,2-diisohexadecanoylglycerol in the cytosol. isohexadecanoyl-phosphatidate cytidylyltransferase (EC 2.7.7.41), encoded by 508451_._24_._peg_._369.
- Glycerol-3-phosphate + CDP-1,2-diisohexadecanoylglycerol <=> CMP + Diisohexadecanoylphosphatidylglycerophosphate in the cytosol. isohexadecanoyl-CDPdiacylglycerol:sn-glycerol-3-phosphate 3-phosphatidyltransferase (EC 2.7.8.5), encoded by 508451_._24_._peg_._1437.
- CMP-N-acetylneuraminate + GT1a <=> CMP + H+ + GQ1 in the cytosol. rxn03463 (EC 2.4.99.8), encoded by 508451_._24_._peg_._317.
- Neu5Ac + GT1b <=> H2O + GQ1 in the cytosol. Acylneuraminyl hydrolase (EC 3.2.1.18), encoded by 508451_._24_._peg_._1324.
- H2O + LACT <=> D-Glucose + Galactose in the cytosol. Lactose galactohydrolase (EC 3.2.1.108, 3.2.1.23), encoded by 508451_._24_._peg_._1420 or 508451_._24_._peg_._1417 or 508451_._24_._peg_._1421 or 508451_._24_._peg_._1417.
- H2O + Maltopentaose <=> D-Glucose + Maltotetraose in the cytosol. Maltodextrin glucosidase (maltopentaose), encoded by 508451_._24_._peg_._1307.
- H2O + Maltohexaose <=> D-Glucose + Maltopentaose in the cytosol. Maltodextrin glucosidase (maltohexaose), encoded by 508451_._24_._peg_._1307.
- H2O + Maltotetraose <=> D-Glucose + Amylotriose in the cytosol. Maltodextrin glucosidase (maltotetraose), encoded by 508451_._24_._peg_._1307.
- D-Glucose <=> D-Fructose in the cytosol. D-glucose aldose-ketose-isomerase (EC 5.3.1.5), encoded by 508451_._24_._peg_._1789.
- ATP + D-Fructose <=> ADP + H+ + D-fructose-6-phosphate in the cytosol. ATP:D-fructose 6-phosphotransferase (EC 2.7.1.1, 2.7.1.4), encoded by 508451_._24_._peg_._757.
- ITP + D-fructose-6-phosphate <=> H+ + IDP + D-fructose-1,6-bisphosphate in the cytosol. ITP:D-fructose-6-phosphate 1-phosphotransferase (EC 2.7.1.11), encoded by 508451_._24_._peg_._815 or 508451_._24_._peg_._816.
- UTP + D-fructose-6-phosphate <=> UDP + H+ + D-fructose-1,6-bisphosphate in the cytosol. UTP:D-fructose-6-phosphate 1-phosphotransferase (EC 2.7.1.11), encoded by 508451_._24_._peg_._815 or 508451_._24_._peg_._816.
- ADP + D-fructose-6-phosphate <=> AMP + 2 H+ + D-fructose-1,6-bisphosphate in the cytosol. ADP:D-fructose-6-phosphate 1-phosphotransferase (EC 2.7.1.146), encoded by 508451_._24_._peg_._189.
- CTP + D-fructose-6-phosphate <=> H+ + CDP + D-fructose-1,6-bisphosphate in the cytosol. CTP:D-fructose-6-phosphate 1-phosphotransferase (EC 2.7.1.11), encoded by 508451_._24_._peg_._815 or 508451_._24_._peg_._816.
- D-mannose-6-phosphate <=> D-fructose-6-phosphate in the cytosol. D-mannose-6-phosphate aldose-ketose-isomerase (EC 5.3.1.8), encoded by 508451_._24_._peg_._1795.
- D-glucose-6-phosphate <=> D-fructose-6-phosphate in the cytosol. D-glucose-6-phosphate aldose-ketose-isomerase (EC 5.3.1.9), encoded by 508451_._24_._peg_._1789.
- H2O + Maltoheptaose <=> D-Glucose + Maltohexaose in the cytosol. Maltodextrin glucosidase (maltoheptaose), encoded by 508451_._24_._peg_._1307.
- H2O + alpha-Methyl-D-glucoside <=> D-Glucose + Methanol in the cytosol. beta-glucosidase (methyl-alpha-D-glucoside) (EC 3.2.1.21), encoded by 508451_._24_._peg_._1324.
- H2O + beta-Methylglucoside <=> D-Glucose + Methanol in the cytosol. beta-glucosidase (EC 3.2.1.21), encoded by 508451_._24_._peg_._1324.
- H2O + GA1 <=> Galactose + GA2 in the cytosol. Gal-beta1->3GalNAc-beta1->4Gal-beta1->4Glc-beta1->1'Cer galactohydrolase (EC 3.2.1.23), encoded by 508451_._24_._peg_._1417.
- H2O + GM2 <=> Neu5Ac + GA2 in the cytosol. rxn06752 (EC 3.2.1.18), encoded by 508451_._24_._peg_._1324.
- Neu5Ac + LacCer <=> H2O + GM3 in the cytosol. rxn06394 (EC 3.2.1.18), encoded by 508451_._24_._peg_._1324.
- H2O + GT1b <=> Neu5Ac + GD1b in the cytosol. rxn03467 (EC 3.2.1.18), encoded by 508451_._24_._peg_._1324.
- Neu5Ac + GM1 <=> H2O + GD1a in the cytosol. rxn06760 (EC 3.2.1.18), encoded by 508451_._24_._peg_._1324.
- CMP-N-acetylneuraminate + GD1a <=> CMP + H+ + GT1b in the cytosol. rxn03185 (EC 2.4.99.8), encoded by 508451_._24_._peg_._317.
- CMP-N-acetylneuraminate + GM1 <=> CMP + H+ + GD1b in the cytosol. rxn06759 (EC 2.4.99.8), encoded by 508451_._24_._peg_._317.
- ATP + Nucleoside phosphate <=> ADP + NDP in the cytosol. ATP:nucleoside-phosphate phosphotransferase (EC 2.7.4.4), encoded by 508451_._24_._peg_._321.
- CTP + 1,2-ditetradec-7-enoyl-sn-glycerol 3-phosphate <=> PPi + H+ + CDP-1,2-ditetradec-7-enoylglycerol in the cytosol. CDP-diacylglycerol synthetase (n-C14:1) (EC 2.7.7.41), encoded by 508451_._24_._peg_._369.
- Glycerol-3-phosphate + CDP-1,2-ditetradec-7-enoylglycerol <=> CMP + Phosphatidylglycerophosphate ditetradec-7-enoyl in the cytosol. Phosphatidylglycerol synthase (n-C14:1) (EC 2.7.8.5), encoded by 508451_._24_._peg_._1437.
- H2O + Glycerophosphoglycerol <=> H+ + Glycerol-3-phosphate + Glycerol in the cytosol. Glycerophosphodiester phosphodiesterase (Glycerophosphoglycerol) (EC 3.1.4.46), encoded by 508451_._24_._peg_._1593 or 508451_._24_._peg_._1907.
- Glycerol-3-phosphate + CDP-1,2-diisopentadecanoylglycerol <=> CMP + Diisopentadecanoylphosphatidylglycerophosphate in the cytosol. isopentadecanoyl-CDPdiacylglycerol:sn-glycerol-3-phosphate 3-phosphatidyltransferase (EC 2.7.8.5), encoded by 508451_._24_._peg_._1437.
- Glycerol-3-phosphate + CDP-1,2-dianteisopentadecanoylglycerol <=> CMP + Dianteisopentadecanoylphosphatidylglycerophosphate in the cytosol. anteisopentadecanoyl-CDPdiacylglycerol:sn-glycerol-3-phosphate 3-phosphatidyltransferase (EC 2.7.8.5), encoded by 508451_._24_._peg_._1437.
- Glycerol-3-phosphate + CDP-1,2-dihexadecanoylglycerol <=> CMP + Phosphatidylglycerophosphate dihexadecanoyl in the cytosol. Phosphatidylglycerol synthase (n-C16:0) (EC 2.7.8.5), encoded by 508451_._24_._peg_._1437.
- Glycerol-3-phosphate + CDP-1,2-dioctadec-11-enoylglycerol <=> CMP + Phosphatidylglycerophosphate dioctadec-11-enoyl in the cytosol. Phosphatidylglycerol synthase (n-C18:1) (EC 2.7.8.5), encoded by 508451_._24_._peg_._1437.
- Glycerol-3-phosphate + CDP-1,2-dioctadecanoylglycerol <=> CMP + Phosphatidylglycerophosphate dioctadecanoyl in the cytosol. Phosphatidylglycerol synthase (n-C18:0) (EC 2.7.8.5), encoded by 508451_._24_._peg_._1437.
- Glycerol-3-phosphate + CDP-1,2-dianteisoheptadecanoylglycerol <=> CMP + Dianteisoheptadecanoylphosphatidylglycerophosphate in the cytosol. anteisoheptadecanoyl-CDPdiacylglycerol:sn-glycerol-3-phosphate 3-phosphatidyltransferase (EC 2.7.8.5), encoded by 508451_._24_._peg_._1437.
- H2O + Dianteisoheptadecanoylphosphatidylglycerophosphate => Phosphate + H+ + Dianteisoheptadecanoylphosphatidylglycerol in the cytosol. anteisoheptadecanoyl-Phosphatidylglycerophosphate phosphohydrolase (EC 3.1.3.27), no gene assigned.
- 2 Dianteisoheptadecanoylphosphatidylglycerol => Glycerol + Anteisoheptadecanoylcardiolipin (B. subtilis) in the cytosol. anteisoheptadecanoyl-cardiolipin synthase, no gene assigned.
- Glycerol-3-phosphate + CDP-1,2-ditetradecanoylglycerol <=> CMP + Phosphatidylglycerophosphate ditetradecanoyl in the cytosol. Phosphatidylglycerol synthase (n-C14:0) (EC 2.7.8.5), encoded by 508451_._24_._peg_._1437.
- Glycerol-3-phosphate + CDP-1,2-diisoheptadecanoylglycerol <=> CMP + Diisoheptadecanoylphosphatidylglycerophosphate in the cytosol. isoheptadecanoyl-CDPdiacylglycerol:sn-glycerol-3-phosphate 3-phosphatidyltransferase (EC 2.7.8.5), encoded by 508451_._24_._peg_._1437.
- H2O + Diisoheptadecanoylphosphatidylglycerophosphate => Phosphate + H+ + Diisoheptadecanoylphosphatidylglycerol in the cytosol. isoheptadecanoyl-Phosphatidylglycerophosphate phosphohydrolase (EC 3.1.3.27), no gene assigned.
- 2 Diisoheptadecanoylphosphatidylglycerol => Glycerol + Isoheptadecanoylcardiolipin (B. subtilis) in the cytosol. isoheptadecanoyl-cardiolipin synthase, no gene assigned.
- Glycerol-3-phosphate + CDP-1,2-diisotetradecanoylglycerol <=> CMP + Diisotetradecanoylphosphatidylglycerophosphate in the cytosol. isotetradecanoyl-CDPdiacylglycerol:sn-glycerol-3-phosphate 3-phosphatidyltransferase (EC 2.7.8.5), encoded by 508451_._24_._peg_._1437.
- Glycerol-3-phosphate + CDP-1,2-didodecanoylglycerol <=> CMP + Phosphatidylglycerophosphate didodecanoyl in the cytosol. Phosphatidylglycerol synthase (n-C12:0) (EC 2.7.8.5), encoded by 508451_._24_._peg_._1437.
- Glycerol-3-phosphate + CDP-1,2-dihexadec-9-enoylglycerol <=> CMP + Phosphatidylglycerophosphate dihexadec-9-enoyl in the cytosol. Phosphatidylglycerol synthase (n-C16:1) (EC 2.7.8.5), encoded by 508451_._24_._peg_._1437.
- 2 H+ + Glycerol-3-phosphate + ocdca => H2O + 2-octadecanoyl-sn-glycerol 3-phosphate in the cytosol. Lysophospholipase L2 (2-acylglycerophosphotidate, n-C18:0) (EC 3.1.1.5), no gene assigned.
- H+ + ocdca + 2-octadecanoyl-sn-glycerol 3-phosphate => H2O + 1,2-dioctadecanoyl-sn-glycerol 3-phosphate in the cytosol. Phospholipase A1 (phosphatidate, n-C18:0) (periplasm) (EC 3.1.1.32), no gene assigned.
- CTP + 1,2-dioctadecanoyl-sn-glycerol 3-phosphate <=> PPi + H+ + CDP-1,2-dioctadecanoylglycerol in the cytosol. CDP-diacylglycerol synthetase (n-C18:0) (EC 2.7.7.41), encoded by 508451_._24_._peg_._369.
- H2O + 1,2-dioctadecanoyl-sn-glycerol 3-phosphate => Phosphate + H+ + 1,2-Diacyl-sn-glycerol dioctadecanoyl in the cytosol. Phosphatidate phosphatase (n-C18:0) (EC 3.1.3.4), no gene assigned.
- UDP-glucose + 1,2-Diacyl-sn-glycerol dioctadecanoyl => UDP + Monoglucosyl-1,2 distearoylglycerol in the cytosol. stearoyl-UDP-glucosyltransferase (monoglucosyl), no gene assigned.
- UDP-glucose + Monoglucosyl-1,2 distearoylglycerol => UDP + Diglucosyl-1,2 distearoylglycerol in the cytosol. stearoyl-UDP-glucosyltransferase (diglucosyl), no gene assigned.
- 24 CDPglycerol + Diglucosyl-1,2 distearoylglycerol <=> 24 CMP + 24 H+ + Stearoyllipoteichoic acid (n=24), linked, unsubstituted in the cytosol. stearoyl-lipoteichoic acid synthesis (n=24), linked, unsubstituted (EC 2.7.8.12), encoded by 508451_._24_._peg_._1931.
- 24 UDP-glucose + Stearoyllipoteichoic acid (n=24), linked, unsubstituted <=> 24 UDP + Stearoyllipoteichoic acid (n=24), linked, glucose substituted in the cytosol. stearoyl-lipoteichoic acid synthesis (n=24), linked, glucose substituted (EC 2.4.1.52), encoded by 508451_._24_._peg_._1942.
- 24 ATP + 24 D-Alanine + Stearoyllipoteichoic acid (n=24), linked, unsubstituted => 24 PPi + 24 AMP + 48 H+ + Stearoyllipoteichoic acid (n=24), linked, D-alanine substituted in the cytosol. stearoyl-lipoteichoic acid synthesis (n=24), unlinked, D-alanine substituted, encoded by 508451_._24_._peg_._862.
- 24 UDP-N-acetylglucosamine + Stearoyllipoteichoic acid (n=24), linked, unsubstituted => 24 UDP + Stearoyllipoteichoic acid (n=24), linked, N-acetyl-D-glucosamine in the cytosol. stearoyl-lipoteichoic acid synthesis (n=24), linked, N-acetylglucosamine substituted (EC 2.7.8.-), no gene assigned.
- Glycerol-3-phosphate + fa11coa => CoA + 1-isoheptadecanoyl-sn-glycerol 3-phosphate in the cytosol. isoheptadecanoyl-glycerol-3-phosphate O-acyltransferase (EC 2.3.1.15), no gene assigned.
- fa11coa + 1-isoheptadecanoyl-sn-glycerol 3-phosphate => CoA + H+ + 1,2-diisoheptadecanoyl-sn-glycerol 3-phosphate in the cytosol. isoheptadecanoyl-1-acylglycerol-3-phosphate O-acyltransferase (EC 2.3.1.51), no gene assigned.
- CTP + 1,2-diisoheptadecanoyl-sn-glycerol 3-phosphate <=> PPi + H+ + CDP-1,2-diisoheptadecanoylglycerol in the cytosol. isoheptadecanoyl-phosphatidate cytidylyltransferase (EC 2.7.7.41), encoded by 508451_._24_._peg_._369.
- L-Serine + CDP-1,2-diisoheptadecanoylglycerol => CMP + 2 H+ + Diisoheptadecanoylphosphatidylserine in the cytosol. isoheptadecanoyl-CDPdiacylglycerol-serine O-phosphatidyltransferase (EC 2.7.8.8), no gene assigned.
- 2 H+ + Diisoheptadecanoylphosphatidylserine => CO2 + Diisoheptadecanoylphosphatidylethanolamine in the cytosol. isoheptadecanoyl-phosphatidylserine decarboxylase (EC 4.1.1.65), no gene assigned.
- ADP + 1,2-diisoheptadecanoyl-sn-glycerol 3-phosphate => ATP + 1,2-Diisoheptadecanoyl-sn-glycerol in the cytosol. isoheptadecanoyl-Diacylglycerol kinase (EC 2.7.1.107), no gene assigned.
- UDP-glucose + 1,2-Diisoheptadecanoyl-sn-glycerol => UDP + Monoglucosyl-1,2 diisoheptadecanoylglycerol in the cytosol. isoheptadecanoyl-UDP-glucosyltransferase (monoglucosyl), no gene assigned.
- UDP-glucose + Monoglucosyl-1,2 diisoheptadecanoylglycerol => UDP + Diglucosyl-1,2 diisoheptadecanoylglycerol in the cytosol. isoheptadecanoyl-UDP-glucosyltransferase (diglucosyl), no gene assigned.
- 24 CDPglycerol + Diglucosyl-1,2 diisoheptadecanoylglycerol <=> 24 CMP + 24 H+ + Isoheptadecanoyllipoteichoic acid (n=24), linked, unsubstituted in the cytosol. isoheptadecanoyl-lipoteichoic acid synthesis (n=24), linked, unsubstituted (EC 2.7.8.12), encoded by 508451_._24_._peg_._1931.
- 24 UDP-glucose + Isoheptadecanoyllipoteichoic acid (n=24), linked, unsubstituted <=> 24 UDP + Isoheptadecanoyllipoteichoic acid (n=24), linked, glucose substituted in the cytosol. isoheptadecanoyl-lipoteichoic acid synthesis (n=24), linked, glucose substituted (EC 2.4.1.52), encoded by 508451_._24_._peg_._1942.
- 24 ATP + 24 D-Alanine + Isoheptadecanoyllipoteichoic acid (n=24), linked, unsubstituted => 24 PPi + 24 AMP + 48 H+ + Isoheptadecanoyllipoteichoic acid (n=24), linked, D-alanine substituted in the cytosol. isoheptadecanoyl-lipoteichoic acid synthesis (n=24), unlinked, D-alanine substituted, encoded by 508451_._24_._peg_._862.
- 24 UDP-N-acetylglucosamine + Isoheptadecanoyllipoteichoic acid (n=24), linked, unsubstituted => 24 UDP + Isoheptadecanoyllipoteichoic acid (n=24), linked, N-acetyl-D-glucosamine in the cytosol. isoheptadecanoyl-lipoteichoic acid synthesis (n=24), linked, N-acetylglucosamine substituted (EC 2.7.8.-), no gene assigned.
- Glycerol-3-phosphate + fa12coa => CoA + 1-anteisoheptadecanoyl-sn-glycerol 3-phosphate in the cytosol. anteisoheptadecanoyl-glycerol-3-phosphate O-acyltransferase (EC 2.3.1.15), no gene assigned.
- fa12coa + 1-anteisoheptadecanoyl-sn-glycerol 3-phosphate => CoA + H+ + 1,2-dianteisoheptadecanoyl-sn-glycerol 3-phosphate in the cytosol. anteisoheptadecanoyl-1-acylglycerol-3-phosphate O-acyltransferase (EC 2.3.1.51), no gene assigned.
- CTP + 1,2-dianteisoheptadecanoyl-sn-glycerol 3-phosphate <=> PPi + H+ + CDP-1,2-dianteisoheptadecanoylglycerol in the cytosol. anteisoheptadecanoyl-phosphatidate cytidylyltransferase (EC 2.7.7.41), encoded by 508451_._24_._peg_._369.
- L-Serine + CDP-1,2-dianteisoheptadecanoylglycerol => CMP + 2 H+ + Dianteisoheptadecanoylphosphatidylserine in the cytosol. anteisoheptadecanoyl-CDPdiacylglycerol-serine O-phosphatidyltransferase (EC 2.7.8.8), no gene assigned.
- 2 H+ + Dianteisoheptadecanoylphosphatidylserine => CO2 + Dianteisoheptadecanoylphosphatidylethanolamine in the cytosol. anteisoheptadecanoyl-phosphatidylserine decarboxylase (EC 4.1.1.65), no gene assigned.
- ADP + 1,2-dianteisoheptadecanoyl-sn-glycerol 3-phosphate => ATP + 1,2-Dianteisoheptadecanoyl-sn-glycerol in the cytosol. anteisoheptadecanoyl-Diacylglycerol kinase (EC 2.7.1.107), no gene assigned.
- UDP-glucose + 1,2-Dianteisoheptadecanoyl-sn-glycerol => UDP + Monoglucosyl-1,2 dianteisoheptadecanoylglycerol in the cytosol. anteisoheptadecanoyl-UDP-glucosyltransferase (monoglucosyl), no gene assigned.
- UDP-glucose + Monoglucosyl-1,2 dianteisoheptadecanoylglycerol => UDP + Diglucosyl-1,2 dianteisoheptadecanoylglycerol in the cytosol. anteisoheptadecanoyl-UDP-glucosyltransferase (diglucosyl), no gene assigned.
- 24 CDPglycerol + Diglucosyl-1,2 dianteisoheptadecanoylglycerol <=> 24 CMP + 24 H+ + Anteisoheptadecanoyllipoteichoic acid (n=24), linked, unsubstituted in the cytosol. anteisoheptadecanoyl-lipoteichoic acid synthesis (n=24), linked, unsubstituted (EC 2.7.8.12), encoded by 508451_._24_._peg_._1931.
- 24 UDP-glucose + Anteisoheptadecanoyllipoteichoic acid (n=24), linked, unsubstituted <=> 24 UDP + Anteisoheptadecanoyllipoteichoic acid (n=24), linked, glucose substituted in the cytosol. anteisoheptadecanoyl-lipoteichoic acid synthesis (n=24), linked, glucose substituted (EC 2.4.1.52), encoded by 508451_._24_._peg_._1942.
- 24 ATP + 24 D-Alanine + Anteisoheptadecanoyllipoteichoic acid (n=24), linked, unsubstituted => 24 PPi + 24 AMP + 48 H+ + Anteisoheptadecanoyllipoteichoic acid (n=24), linked, D-alanine substituted in the cytosol. anteisoheptadecanoyl-lipoteichoic acid synthesis (n=24), unlinked, D-alanine substituted, encoded by 508451_._24_._peg_._862.
- 24 UDP-N-acetylglucosamine + Anteisoheptadecanoyllipoteichoic acid (n=24), linked, unsubstituted => 24 UDP + Anteisoheptadecanoyllipoteichoic acid (n=24), linked, N-acetyl-D-glucosamine in the cytosol. anteisoheptadecanoyl-lipoteichoic acid synthesis (n=24), linked, N-acetylglucosamine substituted (EC 2.7.8.-), no gene assigned.
- NADH + H+ + Menaquinone 8 => NAD + Menaquinol 8 in the cytosol. NADH dehydrogenase (menaquinone-8 & 0 protons) (EC 1.6.5.3), encoded by 508451_._24_._peg_._481.
- NADH + H+ + 2-Demethylmenaquinone 8 => NAD + 2-Demethylmenaquinol 8 in the cytosol. quinone reductase (EC 1.6.5.2, 1.6.5.3), encoded by 508451_._24_._peg_._481.
- NAD + (R)-Mandelate <=> NADH + H+ + Benzoylformate in the cytosol. rxn02687 (EC 1.1.1.379, 1.2.1.-), encoded by 508451_._24_._peg_._1285.
- H+ + 2-Aryl-2-methylmalonate <=> CO2 + 2-Arylpropionate in the cytosol. 2-Aryl-2-methylmalonate carboxy-lyase (EC 4.1.1.76), encoded by 508451_._24_._peg_._1263.
- ATP + Volemulose <=> ADP + Sedoheptulose 1-phosphate in the cytosol. ATP:sedoheptulose 1-phosphotransferase (EC 2.7.1.3), encoded by 508451_._24_._peg_._1675.
- NADH + 2 H+ + Riboflavin <=> NAD + Reduced riboflavin in the cytosol. reduced-riboflavin:NAD+ oxidoreductase (EC 1.5.1.30, 1.5.1.41), encoded by 508451_._24_._peg_._314.
- NAD + TTP <=> NADP + H+ + dTDP in the cytosol. NAD kinase (dTTP) (EC 2.7.1.23), encoded by 508451_._24_._peg_._1451.
- H2O + gly-pro-L => Glycine + L-Proline in the cytosol. methionyl aminopeptidase, encoded by 508451_._24_._peg_._210 or 508451_._24_._peg_._310.
- CTP + 1,2-diisotetradecanoyl-sn-glycerol 3-phosphate <=> PPi + H+ + CDP-1,2-diisotetradecanoylglycerol in the cytosol. isotetradecanoyl-phosphatidate cytidylyltransferase (EC 2.7.7.41), encoded by 508451_._24_._peg_._369.